E. coli iJR904 (bioasp/meneco-pp): Nucleotide Salvage Pathway
Organism: an organism or community that the file does not name
108 reactions.
The model file names no subsystems; reactions are grouped by the subsystem or pathway that their identifiers have in BiGG, VMH, KEGG or MetaCyc, so a group may be only a fragment of its pathway.

- 2',3'-Cyclic UMP + H2O -> 3 UMP C9H11N2O9P + H+ in the periplasm. 2',3'-cyclic-nucleotide phosphodiesterase (UMP) (periplasm) (EC 3.1.4.16), no gene assigned.
- 2',3'-Cyclic AMP + H2O -> 3 AMP C10H12N5O7P + H+ in the periplasm. 2',3'-cyclic-nucleotide phosphodiesterase (AMP) (periplasm) (EC 3.1.4.16), no gene assigned.
- 3 AMP C10H12N5O7P + H2O -> Adenosine + Phosphate in the periplasm. 3'-nucleotidase (AMP) (periplasm) (EC 3.1.3.6), no gene assigned.
- 2',3'-Cyclic GMP + H2O -> Guanosine 3 phosphate C10H12N5O8P + H+ in the periplasm. 2',3'-cyclic-nucleotide phosphodiesterase (GMP) (periplasm) (EC 3.1.4.16), no gene assigned.
- 3 CMP C9H12N3O8P + H2O -> Phosphate + Cytidine in the periplasm. 3'-nucleotidase (CMP) (periplasm) (EC 3.1.3.6), no gene assigned.
- Adenosine + H+ + H2O -> Inosine + Ammonium in the cytosol. Adenosine deaminase (EC 3.5.4.4), no gene assigned.
- H2O + Inosine -> Hypoxanthine + rib-D in the cytosol. Inosine hydrolase (EC 3.2.2.1, 3.2.2.2, 3.2.2.8), no gene assigned.
- H2O + Hypoxanthine + Nicotinamide adenine dinucleotide -> H+ + Xanthine + Nicotinamide adenine dinucleotide - reduced in the cytosol. Hypoxanthine dehydrogenase (EC 1.17.1.4), no gene assigned.
- Phosphate + Xanthosine <-> Alpha-D-Ribose 1-phosphate + Xanthine in the cytosol. Purine-nucleoside phosphorylase (Xanthosine) (EC 2.4.2.-, 2.4.2.1), no gene assigned.
- Adenosine + Phosphate <-> Alpha-D-Ribose 1-phosphate + Adenine in the cytosol. Purine-nucleoside phosphorylase (Adenosine) (EC 2.4.2.1), no gene assigned.
- Adenine + H+ + H2O -> Hypoxanthine + Ammonium in the cytosol. Adenine deaminase (EC 3.5.4.2), no gene assigned.
- Hypoxanthine + 5-Phospho-alpha-D-ribose 1-diphosphate -> IMP C10H11N4O8P + Diphosphate in the cytosol. Hypoxanthine phosphoribosyltransferase (Hypoxanthine) (EC 2.4.2.8), no gene assigned.
- H2O + IMP C10H11N4O8P -> Inosine + Phosphate in the cytosol. 5'-nucleotidase (IMP) (EC 3.1.3.5, 3.1.3.99), no gene assigned.
- ATP C10H12N5O13P3 + Inosine -> IMP C10H11N4O8P + ADP C10H12N5O10P2 + H+ in the cytosol. Insosine kinase (EC 2.7.1.73), no gene assigned.
- Inosine + Phosphate <-> Hypoxanthine + Alpha-D-Ribose 1-phosphate in the cytosol. Purine-nucleoside phosphorylase (Inosine) (EC 2.4.2.1, 2.4.2.15), no gene assigned.
- Deoxyinosine + Phosphate <-> Hypoxanthine + 2-Deoxy-D-ribose 1-phosphate in the cytosol. Purine-nucleoside phosphorylase (Deoxyinosine) (EC 2.4.2.1, 2.4.2.4), no gene assigned.
- dad-2 + Phosphate <-> Adenine + 2-Deoxy-D-ribose 1-phosphate in the cytosol. Purine-nucleoside phosphorylase (Deoxyadenosine) (EC 2.4.2.1), no gene assigned.
- Deoxyguanosine + Phosphate <-> Guanine + 2-Deoxy-D-ribose 1-phosphate in the cytosol. Purine-nucleoside phosphorylase (Deoxyguanosine) (EC 2.4.2.1, 2.4.2.4), no gene assigned.
- Phosphate + Thymidine C10H14N2O5 <-> Thymine C5H6N2O2 + 2-Deoxy-D-ribose 1-phosphate in the cytosol. Thymidine phosphorylase (EC 2.4.2.2, 2.4.2.4), no gene assigned.
- Guanine + 5-Phospho-alpha-D-ribose 1-diphosphate -> GMP C10H12N5O8P + Diphosphate in the cytosol. Guanine phosphoribosyltransferase (EC 2.4.2.22, 2.4.2.7, 2.4.2.8), no gene assigned.
- ATP C10H12N5O13P3 + GMP C10H12N5O8P <-> ADP C10H12N5O10P2 + GDP C10H12N5O11P2 in the cytosol. Guanylate kinase (GMP:ATP) (EC 2.7.4.8), no gene assigned.
- GMP C10H12N5O8P + H2O -> Guanosine + Phosphate in the cytosol. 5'-nucleotidase (GMP) (EC 3.1.3.5), no gene assigned.
- ATP C10H12N5O13P3 + Guanosine -> ADP C10H12N5O10P2 + H+ + GMP C10H12N5O8P in the cytosol. Guanosine kinase (EC 2.7.1.73), no gene assigned.
- Guanosine + Phosphate <-> Alpha-D-Ribose 1-phosphate + Guanine in the cytosol. Purine-nucleoside phosphorylase (Guanosine) (EC 2.4.2.1, 2.4.2.15), no gene assigned.
- Phosphate + Uridine <-> Alpha-D-Ribose 1-phosphate + Uracil in the cytosol. Pyrimidine-nucleoside phosphorylase (uracil) (EC 2.4.2.2, 2.4.2.3), no gene assigned.
- 5,6-dihydrouracil + Nicotinamide adenine dinucleotide <-> H+ + Uracil + Nicotinamide adenine dinucleotide - reduced in the cytosol. Dihydrouracil dehydrogenase (NAD) (EC 1.3.1.1), no gene assigned.
- 5-Phospho-alpha-D-ribose 1-diphosphate + Uracil -> UMP C9H11N2O9P + Diphosphate in the cytosol. Uracil phosphoribosyltransferase (EC 2.4.2.9), no gene assigned.
- H2O + UMP C9H11N2O9P -> Uridine + Phosphate in the cytosol. 5'-nucleotidase (UMP) (EC 3.1.3.5), no gene assigned.
- ATP C10H12N5O13P3 + UMP C9H11N2O9P <-> ADP C10H12N5O10P2 + UDP C9H11N2O12P2 in the cytosol. UMP kinase (EC 2.7.4.14, 2.7.4.22, 2.7.4.4), no gene assigned.
- ATP C10H12N5O13P3 + UDP C9H11N2O12P2 <-> ADP C10H12N5O10P2 + UTP C9H11N2O15P3 in the cytosol. Nucleoside-diphosphate kinase (ATP:UDP) (EC 2.7.4.6), no gene assigned.
- H2O + UTP C9H11N2O15P3 -> H+ + UMP C9H11N2O9P + Diphosphate in the cytosol. Nucleoside triphosphate pyrophosphorylase (utp) (EC 3.6.1.8, 3.6.1.9), no gene assigned.
- 2 Flavodoxin reduced + 2 H+ + UTP C9H11N2O15P3 -> 2 Flavodoxin semi oxidized + H2O + DUTP C9H11N2O14P3 in the cytosol. Ribonucleoside-triphosphate reductase (UTP) (flavodoxin), no gene assigned.
- ATP C10H12N5O13P3 + DUDP C9H11N2O11P2 <-> ADP C10H12N5O10P2 + DUTP C9H11N2O14P3 in the cytosol. Nucleoside-diphosphate kinase (ATP:dUDP) (EC 2.7.4.6), no gene assigned.
- Reduced thioredoxin + UDP C9H11N2O12P2 -> H2O + Oxidized thioredoxin + DUDP C9H11N2O11P2 in the cytosol. Ribonucleoside-diphosphate reductase (UDP) (EC 1.17.4.1), no gene assigned.
- Adenine + 5-Phospho-alpha-D-ribose 1-diphosphate -> Diphosphate + AMP C10H12N5O7P in the cytosol. Adenine phosphoribosyltransferase (EC 2.4.2.7, 2.4.2.8), no gene assigned.
- H2O + Nicotinamide adenine dinucleotide + Xanthine -> Urate C5H4N4O3 + H+ + Nicotinamide adenine dinucleotide - reduced in the cytosol. Xanthine dehydrogenase (EC 1.17.1.4), no gene assigned.
- 5-Phospho-alpha-D-ribose 1-diphosphate + Xanthine -> Diphosphate + Xanthosine 5'-phosphate in the cytosol. Xanthine phosphoribosyltransferase (EC 2.4.2.22, 2.4.2.8), no gene assigned.
- H2O + Xanthosine 5'-phosphate -> Xanthosine + Phosphate in the cytosol. 5'-nucleotidase (XMP) (EC 3.1.3.5), no gene assigned.
- AMP C10H12N5O7P + ATP C10H12N5O13P3 <-> 2 ADP C10H12N5O10P2 in the cytosol. Adenylate kinase (EC 2.7.4.3), no gene assigned.
- AMP C10H12N5O7P + GTP C10H12N5O14P3 <-> ADP C10H12N5O10P2 + GDP C10H12N5O11P2 in the cytosol. Adentylate kinase (GTP) (EC 2.7.4.10, 2.7.4.4), no gene assigned.
- ATP C10H12N5O13P3 -> CAMP C10H11N5O6P + Diphosphate in the cytosol. Adenylate cyclase (EC 4.6.1.1), no gene assigned.
- CAMP C10H11N5O6P + H2O -> H+ + AMP C10H12N5O7P in the cytosol. 3',5'-cyclic-nucleotide phosphodiesterase (EC 3.1.4.17, 3.1.4.53), no gene assigned.
- Adenosine + ATP C10H12N5O13P3 -> ADP C10H12N5O10P2 + H+ + AMP C10H12N5O7P in the cytosol. Adenosine kinase (EC 2.7.1.20, 2.7.1.74), no gene assigned.
- ADPribose C15H21N5O14P2 + H2O -> 2 H+ + Alpha-D-Ribose 5-phosphate + AMP C10H12N5O7P in the cytosol. ADPribose diphosphatase (EC 3.6.1.13), no gene assigned.
- AMP C10H12N5O7P + H2O -> Alpha-D-Ribose 5-phosphate + Adenine in the cytosol. AMP nucleosidase (EC 3.2.2.4), no gene assigned.
- 2 ATP C10H12N5O13P3 + H+ -> Diphosphate + P1,P4-Bis(5'-adenosyl) tetraphosphate in the cytosol. Ap4A synthetase (EC 2.7.7), no gene assigned.
- P1,P5-Bis(5'-adenosyl) pentaphosphate + H2O -> ATP C10H12N5O13P3 + ADP C10H12N5O10P2 + 2 H+ in the cytosol. Ap5A hydrolase (EC 3.6.1.61), no gene assigned.
- ATP C10H12N5O13P3 + H+ + H2O -> ITP C10H11N4O14P3 + Ammonium in the cytosol. ATP amine hydrolysis (spontaneous) (EC 3.5.4.17, 3.5.4.18), no gene assigned.
- AMP C10H12N5O7P + ITP C10H11N4O14P3 <-> ADP C10H12N5O10P2 + IDP C10H11N4O11P2 in the cytosol. Adentylate kinase (ITP), no gene assigned.
- H2O + ITP C10H11N4O14P3 -> H+ + Phosphate + IDP C10H11N4O11P2 in the cytosol. Nucleoside-triphosphatase (ITP) (EC 3.6.1, 3.6.1.5), no gene assigned.
- H2O + ITP C10H11N4O14P3 -> IMP C10H11N4O8P + H+ + Diphosphate in the cytosol. Nucleoside triphosphate pyrophosphorylase (itp) (EC 3.6.1.-, 3.6.1.8, 3.6.1.9), no gene assigned.
- Deoxycytidine + H+ + H2O -> Ammonium + Deoxyuridine in the cytosol. Deoxycytidine deaminase (EC 3.5.4.5), no gene assigned.
- ATP C10H12N5O13P3 + Deoxyuridine -> DUMP C9H11N2O8P + ADP C10H12N5O10P2 + H+ in the cytosol. Deoxyuridine kinase (ATP:Deoxyuridine) (EC 2.7.1.145, 2.7.1.21), no gene assigned.
- DUMP C9H11N2O8P + H2O -> Phosphate + Deoxyuridine in the cytosol. 5'-nucleotidase (dUMP) (EC 3.1.3.5, 3.1.3.89), no gene assigned.
- DUMP C9H11N2O8P + 5,10-Methylenetetrahydrofolate -> 7,8-Dihydrofolate + DTMP C10H13N2O8P in the cytosol. Thymidylate synthase (EC 2.1.1.45), no gene assigned.
- GTP C10H12N5O14P3 + H+ + H2O -> XTP + Ammonium in the cytosol. GTP amine hydrolysis (spontaneous), no gene assigned.
- H2O + XTP -> XDP + H+ + Phosphate in the cytosol. Nucleoside-triphosphatase (XTP) (EC 3.6.1), no gene assigned.
- H2O + XTP -> H+ + Diphosphate + Xanthosine 5'-phosphate in the cytosol. Nucleoside triphosphate pyrophosphorylase (xtp) (EC 3.6.1.-, 3.6.1.66), no gene assigned.
- GTP C10H12N5O14P3 -> 3',5'-Cyclic GMP + Diphosphate in the cytosol. Guanylate cyclase (EC 4.6.1.1, 4.6.1.2), no gene assigned.
- 3',5'-Cyclic GMP + H2O -> H+ + GMP C10H12N5O8P in the cytosol. 3',5'-cyclic-nucleotide phosphodiesterase (EC 3.1.4.17, 3.1.4.35), no gene assigned.
- ATP C10H12N5O13P3 + DTDP C10H13N2O11P2 <-> ADP C10H12N5O10P2 + DTTP C10H13N2O14P3 in the cytosol. Nucleoside-diphosphate kinase (ATP:dTDP) (EC 2.7.4.6), no gene assigned.
- DTTP C10H13N2O14P3 + H2O -> H+ + DTMP C10H13N2O8P + Diphosphate in the cytosol. Nucleoside triphosphate pyrophosphorylase (dttp) (EC 3.6.1.19, 3.6.1.9), no gene assigned.
- ATP C10H12N5O13P3 + H+ + Nicotinate D-ribonucleotide <-> Deamino-NAD+ + Diphosphate in the cytosol. Nicotinate-nucleotide adenylyltransferase (EC 2.7.7.1, 2.7.7.18), no gene assigned.
- H2O + Xanthosine 5'-phosphate -> Xanthosine + Phosphate in the periplasm. 5'-nucleotidase (XMP) (EC 3.1.3.5), no gene assigned.
- DIMP C10H12N4O7P + H2O -> Phosphate + Deoxyinosine in the periplasm. 5'-nucleotidase (dIMP) (periplasm), no gene assigned.
- H2O + UMP C9H11N2O9P -> Phosphate + Uridine in the periplasm. 5'-nucleotidase (UMP) (EC 3.1.3.5), no gene assigned.
- DCMP C9H12N3O7P + H2O -> Phosphate + Deoxycytidine in the periplasm. 5'-nucleotidase (dCMP) (EC 3.1.3.5, 3.1.3.89), no gene assigned.
- DAMP C10H12N5O6P + H2O -> Phosphate + dad-2 in the periplasm. 5'-nucleotidase (dAMP) (EC 3.1.3.5, 3.1.3.89), no gene assigned.
- AMP C10H12N5O7P + H2O -> Adenosine + Phosphate in the periplasm. 5'-nucleotidase (AMP) (EC 3.1.3.5), no gene assigned.
- DGMP C10H12N5O7P + H2O -> Phosphate + Deoxyguanosine in the periplasm. 5'-nucleotidase (dGMP) (EC 3.1.3.5, 3.1.3.89), no gene assigned.
- GMP C10H12N5O8P + H2O -> Guanosine + Phosphate in the periplasm. 5'-nucleotidase (GMP) (EC 3.1.3.5), no gene assigned.
- GTP C10H12N5O14P3 + H2O -> H+ + Phosphate + GDP C10H12N5O11P2 in the cytosol. Nucleoside-triphosphatase (GTP) (EC 3.6.1.15, 3.6.1.5, 3.6.5.1), no gene assigned.
- GTP C10H12N5O14P3 + H2O -> H+ + GMP C10H12N5O8P + Diphosphate in the cytosol. Nucleoside triphosphate pyrophosphorylase (gtp) (EC 3.6.1.-, 3.6.1.8, 3.6.1.9), no gene assigned.
- ATP C10H12N5O13P3 + H2O -> H+ + Diphosphate + AMP C10H12N5O7P in the cytosol. Nucleoside triphosphate pyrophosphorylase (atp) (EC 3.6.1.8, 3.6.1.9), no gene assigned.
- ADP C10H12N5O10P2 + Reduced thioredoxin -> H2O + Oxidized thioredoxin + DADP C10H12N5O9P2 in the cytosol. Ribonucleoside-diphosphate reductase (ADP) (EC 1.17.4.1), no gene assigned.
- ATP C10H12N5O13P3 + DAMP C10H12N5O6P <-> ADP C10H12N5O10P2 + DADP C10H12N5O9P2 in the cytosol. Deoxyadenylate kinase (EC 2.7.4.11, 2.7.4.13, 2.7.4.3), no gene assigned.
- ATP C10H12N5O13P3 + DADP C10H12N5O9P2 <-> ADP C10H12N5O10P2 + DATP C10H12N5O12P3 in the cytosol. Nucleoside-diphosphate kinase (ATP:dADP) (EC 2.7.4.6), no gene assigned.
- DATP C10H12N5O12P3 + H+ + H2O -> DITP(4-) + Ammonium in the cytosol. DATP amine hydrolysis (spontaneous), no gene assigned.
- DITP(4-) + H2O -> H+ + DIMP C10H12N4O7P + Diphosphate in the cytosol. Nucleoside triphosphate pyrophosphorylase (ditp) (EC 3.6.1.-, 3.6.1.66), no gene assigned.
- DIMP C10H12N4O7P + H2O -> Deoxyinosine + Phosphate in the cytosol. 5'-nucleotidase (dIMP), no gene assigned.
- DATP C10H12N5O12P3 + H2O -> H+ + DAMP C10H12N5O6P + Diphosphate in the cytosol. Nucleoside triphosphate pyrophosphorylase (datp) (EC 3.6.1.19, 3.6.1.9), no gene assigned.
- ADP C10H12N5O10P2 + Glutaredoxin (reduced) -> H2O + DADP C10H12N5O9P2 + Glutaredoxin (oxidized) in the cytosol. Ribonucleoside-diphosphate reductase (ADP) (glutaredoxin), no gene assigned.
- GDP C10H12N5O11P2 + Glutaredoxin (reduced) -> H2O + DGDP C10H12N5O10P2 + Glutaredoxin (oxidized) in the cytosol. Ribonucleoside-diphosphate reductase (GDP) (glutaredoxin), no gene assigned.
- ATP C10H12N5O13P3 + DGMP C10H12N5O7P <-> ADP C10H12N5O10P2 + DGDP C10H12N5O10P2 in the cytosol. Deoxyguanylate kinase (dGMP:ATP) (EC 2.7.4.12, 2.7.4.13, 2.7.4.8), no gene assigned.
- ATP C10H12N5O13P3 + DGDP C10H12N5O10P2 <-> ADP C10H12N5O10P2 + DGTP C10H12N5O13P3 in the cytosol. Nucleoside-diphosphate kinase (ATP:dGDP) (EC 2.7.4.6), no gene assigned.
- DGTP C10H12N5O13P3 + H2O -> DGMP C10H12N5O7P + H+ + Diphosphate in the cytosol. Nucleoside triphosphate pyrophosphorylase (dgtp) (EC 3.6.1.-, 3.6.1.19, 3.6.1.9), no gene assigned.
- DGMP C10H12N5O7P + H2O -> Deoxyguanosine + Phosphate in the cytosol. 5'-nucleotidase (dGMP) (EC 3.1.3.5, 3.1.3.89), no gene assigned.
- DGTP C10H12N5O13P3 + H2O -> Deoxyguanosine + Inorganic triphosphate in the cytosol. Nucleoside triphosphate tripolyhydrolase (EC 3.1.5.1), no gene assigned.
- ATP C10H12N5O13P3 + 2 Flavodoxin reduced + 2 H+ -> 2 Flavodoxin semi oxidized + H2O + DATP C10H12N5O12P3 in the cytosol. Ribonucleoside-triphosphate reductase (ATP) (flavodoxin), no gene assigned.
- 2 Flavodoxin reduced + GTP C10H12N5O14P3 + 2 H+ -> 2 Flavodoxin semi oxidized + H2O + DGTP C10H12N5O13P3 in the cytosol. Ribonucleoside-triphosphate reductase (GTP) (flavodoxin), no gene assigned.
- ATP C10H12N5O13P3 + Thymidine C10H14N2O5 -> ADP C10H12N5O10P2 + H+ + DTMP C10H13N2O8P in the cytosol. Thymidine kinase (ATP:thymidine) (EC 2.7.1.145, 2.7.1.21), no gene assigned.
- H2O + Ureidoacrylate peracid -> H+ + Carbamate + Peroxyaminoacrylate in the cytosol. Peroxyureidoacrylate hydrolase (EC 3.5.1.110), no gene assigned.
- Nicotinamide adenine dinucleotide - reduced + Peroxyaminoacrylate -> H2O + 3-Aminoacrylate + Nicotinamide adenine dinucleotide in the cytosol. Peroxyaminoacrylate reductase, no gene assigned.
- 3-Aminoacrylate + H+ + H2O -> Ammonium + Malonate semialdehyde in the cytosol. 3-aminoacrylate hydrolase (EC 3.5.1.-), no gene assigned.
- H+ + Malonate semialdehyde + Nicotinamide adenine dinucleotide phosphate - reduced -> Nicotinamide adenine dinucleotide phosphate + 3-Hydroxypropanoate in the cytosol. Malonic semialdehyde reductase (EC 1.1.1.-, 1.1.1.298), no gene assigned.
- CMP C9H12N3O8P + H2O -> Cytosine + Alpha-D-Ribose 5-phosphate in the cytosol. CMP nucleosidase (EC 3.2.2.10), no gene assigned.
- Cytidine + H+ + H2O -> Uridine + Ammonium in the cytosol. Cytidine deaminase (EC 3.5.4.5), no gene assigned.
- Cytidine + GTP C10H12N5O14P3 -> H+ + CMP C9H12N3O8P + GDP C10H12N5O11P2 in the cytosol. Cytidine kinase (GTP) (EC 2.7.1.213, 2.7.1.48), no gene assigned.
- CMP C9H12N3O8P + H2O -> Phosphate + Cytidine in the cytosol. 5'-nucleotidase (CMP) (EC 3.1.3.5, 3.1.3.91), no gene assigned.
- ATP C10H12N5O13P3 + DCMP C9H12N3O7P <-> ADP C10H12N5O10P2 + DCDP C9H12N3O10P2 in the cytosol. Cytidylate kinase (dCMP) (EC 2.7.4.13, 2.7.4.14, 2.7.4.25), no gene assigned.
- ATP C10H12N5O13P3 + DCDP C9H12N3O10P2 <-> ADP C10H12N5O10P2 + DCTP C9H12N3O13P3 in the cytosol. Nucleoside-diphosphate kinase (ATP:dCDP) (EC 2.7.4.6), no gene assigned.
- DCTP C9H12N3O13P3 + H+ + H2O -> Ammonium + DUTP C9H11N2O14P3 in the cytosol. DCTP deaminase (EC 3.5.4.13), no gene assigned.
- DCTP C9H12N3O13P3 + H2O -> H+ + Diphosphate + DCMP C9H12N3O7P in the cytosol. Nucleoside triphosphate pyrophosphorylase (dctp) (EC 3.6.1.12, 3.6.1.65, 3.6.1.9), no gene assigned.
- ATP C10H12N5O13P3 + CDP C9H12N3O11P2 <-> ADP C10H12N5O10P2 + CTP C9H12N3O14P3 in the cytosol. Nucleoside-diphosphate kinase (ATP:CDP) (EC 2.7.4.6), no gene assigned.
- CTP C9H12N3O14P3 + H2O -> H+ + Phosphate + CDP C9H12N3O11P2 in the cytosol. Nucleoside-triphosphatase (CTP) (EC 3.6.1.15, 3.6.1.5), no gene assigned.
- CDP C9H12N3O11P2 + Reduced thioredoxin -> DCDP C9H12N3O10P2 + H2O + Oxidized thioredoxin in the cytosol. Ribonucleoside-diphosphate reductase (CDP) (EC 1.17.4.1), no gene assigned.
- CDP C9H12N3O11P2 + Glutaredoxin (reduced) -> DCDP C9H12N3O10P2 + H2O + Glutaredoxin (oxidized) in the cytosol. Ribonucleoside-diphosphate reductase (CDP) (glutaredoxin), no gene assigned.
- CTP C9H12N3O14P3 + H2O -> H+ + Diphosphate + CMP C9H12N3O8P in the cytosol. Nucleoside triphosphate pyrophosphorylase (ctp) (EC 3.6.1.65, 3.6.1.8, 3.6.1.9), no gene assigned.